One subsystem of AGORA2 Staphylococcus aureus M1277, a genome-scale metabolic model of Staphylococcus aureus M1277, version 2.01: 74 reactions and 32 genes.

- N-Acetyl-beta-D-mannosaminyl-1,4-N-acetyl-D- glucosaminyldiphosphoundecaprenol + 45 CDPglycerol <-> 45 CMP + 45 H+ + Prenol-45n teichoic acid in the cytosol. CDP-glycerol polyglycerophosphate glycerophosphotransferase, encoded by U7K_RS04670 and unknown gene.
- 45 D-alanine + 45 ATP + Prenol-45n teichoic acid -> 45 AMP + 45 H2O + 45 Diphosphate + Prenol-45n teichoic acid-alanine substituted in the cytosol. D-alanine-polyphosphoribitol ligase, encoded by U7K_RS06010 and U7K_RS06025 and U7K_RS06020 and U7K_RS06015.
- Peptidoglycan polymer (n-1 subunits) + Prenol-45n teichoic acid-alanine substituted <-> glycerol teichoic acid (n=45), linked, D-ala substituted + Undecaprenyl phosphate in the cytosol. Teichoic acid D-alanine substituted export, encoded by (U7K_RS10775 or U7K_RS04665) and (U7K_RS10780 or U7K_RS04660).
- UDP-N-acetyl-alpha-D-glucosamine(2-) + Undecaprenyl phosphate -> UMP + Undecaprenyl diphospho N-acetyl-glucosamine in the cytosol. UDP-N-acetylglucosamine:undecaprenylphosphate N-acetylglucosamine -1-phosphate transferase (EC 2.7.8.33), encoded by U7K_RS05200.
- H2O + 30 UDP-N-acetyl-D-galactosamine(2-) + 30 UDPglucose <-> minor teichoic acid (acetylgalactosamine glucose phosphate, n=30) + 30 UDP + 30 UMP in the cytosol. Minor teichoic acid synthesis (n=30), no gene assigned.
- 45 UDP-N-acetyl-D-galactosamine(2-) + 45 UDP-D-glucuronate <-> 45 H+ + teichuronic acid (GlcA + GalNac, 45 repeating unit) + 45 UDP + 45 UMP in the cytosol. teichuronic acid n=45 unlinked GalNAc-GlcA repeated, encoded by unknown genes and U7K_RS15590 and unknown genes.
- UDP-N-acetylmuramoyl-L-alanyl-gamma-D-glutamyl-L-lysyl-D-alanyl-D-alanine + Undecaprenyl phosphate -> Undecaprenyl-diphospho-N-acetylmuramoyl-L-alanyl-gamma-D-glutamyl-L-lysyl-D-alanyl-D-alanine + UMP in the cytosol. phospho-N-acetylmuramoyl-pentapeptide-transferase (gamma-glutamate) (EC 2.7.8.13), encoded by U7K_RS07235.
- Undecaprenyl-diphospho-N-acetylmuramoyl-L-alanyl-gamma-D-glutamyl-L-lysyl-D-alanyl-D-alanine + UDP-N-acetyl-alpha-D-glucosamine(2-) -> H+ + Undecaprenyl-diphospho-N-acetylmuramoyl-(N-acetylglucosamine)-L-alanyl-gamma-D-glutamyl-L-lysyl-D-alanyl-D-alanine + UDP in the cytosol. UDP-N-acetylglucosamine-N-acetylmuramyl-(pentapeptide)pyrophosphoryl-undecaprenol N-acetylglucosamine transferase (EC 2.4.1.227), encoded by U7K_RS08405.
- ATP + Ammonium + Undecaprenyl-diphospho-N-acetylmuramoyl-(N-acetylglucosamine)-L-alanyl-gamma-D-glutamyl-L-lysyl-D-alanyl-D-alanine -> ADP + H+ + phosphate + Undecaprenyl-diphospho-N-acetylmuramoyl-(N-acetylglucosamine)-L-alanyl-D-isoglutaminyl-L-lysyl-D-alanyl-D-alanine in the cytosol. glutamine synthetase (uaaGgla) (EC 6.3.1.2), encoded by U7K_RS07865.
- Undecaprenyl phosphate + UDP-N-acetylmuramoyl-L-alanyl-D-glutamyl-meso-2,6-diaminopimeloyl-D-alanyl-D-alanine -> Undecaprenyl-diphospho-N-acetylmuramoyl-L-alanyl-D-glutamyl-meso-2,6-diaminopimeloyl-D-alanyl-D-alanine + UMP in the cytosol. phospho-N-acetylmuramoyl-pentapeptide-transferase (meso-2,6-diaminopimelate) (EC 2.7.8.13), encoded by U7K_RS07235.
- UDP-N-acetyl-alpha-D-glucosamine(2-) + Undecaprenyl-diphospho-N-acetylmuramoyl-L-alanyl-D-glutamyl-meso-2,6-diaminopimeloyl-D-alanyl-D-alanine -> H+ + Undecaprenyl-diphospho-N-acetylmuramoyl-(N-acetylglucosamine)-L-ala-D-glu-meso-2,6-diaminopimeloyl-D-ala-D-ala + UDP in the cytosol. UDP-N-acetylglucosamine-N-acetylmuramyl-(pentapeptide)pyrophosphoryl-undecaprenol N-acetylglucosamine transferase (EC 2.4.1.227), encoded by U7K_RS08405.
- ATP + Ammonium + Undecaprenyl-diphospho-N-acetylmuramoyl-(N-acetylglucosamine)-L-ala-D-glu-meso-2,6-diaminopimeloyl-D-ala-D-ala -> ADP + H+ + phosphate + Undecaprenyl-diphospho-N-acetylmuramoyl-(N-acetylglucosamine)-L-alanyl-D-glutaminyl-meso-2,6-diaminopimeloyl-D-alanyl-D-alanine in the cytosol. glutamine synthetase (uaagmda) (EC 6.3.1.2), encoded by U7K_RS07865.
- Peptidoglycan polymer (n-1 subunits) + H+ + Undecaprenyl-diphospho-N-acetylmuramoyl-(N-acetylglucosamine)-L-ala-D-glu-meso-2,6-diaminopimeloyl-D-ala-D-ala -> Peptidoglycan polymer (n subunits) + CO2 + Undecaprenyl diphosphate in the cytosol. Peptidoglycan subunit synthesis, encoded by U7K_RS09910 or U7K_RS08555.
- H2O + Undecaprenyl diphosphate -> H+ + phosphate + Undecaprenyl phosphate in the cytosol. undecaprenyl-diphosphatase (EC 3.6.1.27), encoded by U7K_RS04885.
- Peptidoglycan polymer (n-1 subunits) + Prenol-45n teichoic acid-glucose substituted <-> glycerol teichoic acid (n=45), linked, glucose substituted + Undecaprenyl phosphate in the cytosol. Teichoic acid glucose substituted export, encoded by (U7K_RS04660 or U7K_RS10780) and (U7K_RS10775 or U7K_RS04665).
- Peptidoglycan polymer (n-1 subunits) + Prenol-45n teichoic acid <-> glycerol teichoic acid (n=45), linked, unsubstituted + Undecaprenyl phosphate in the cytosol. Teichoic acid unsubstituted export, encoded by (U7K_RS10775 or U7K_RS04665) and (U7K_RS04660 or U7K_RS10780).
- Prenol-45n teichoic acid + 45 UDPglucose <-> 45 H+ + Prenol-45n teichoic acid-glucose substituted + 45 UDP in the cytosol. Polyglycerol-phosphate alpha-glucosyltransferase, encoded by U7K_RS04315 or U7K_RS04310 or U7K_RS17660.
- Acetyl-CoA + D-Glucosamine 1-phosphate -> N-Acetyl-D-glucosamine 1-phosphate + CoA + H+ in the cytosol. glucosamine-1-phosphate N-acetyltransferase (EC 2.3.1.157), encoded by 1158483.3.2637_5_4.peg.
- ATP + Ammonium + Undecaprenyl-diphospho-N-acetylmuramoyl-(N-acetylglucosamine)-L-alanyl-D-glutamyl-L-lysyl-D-alanyl-D-alanine -> ADP + H+ + phosphate + Undecaprenyl-diphospho-N-acetylmuramoyl-(N-acetylglucosamine)-L-alanyl-D-glutaminyl-L-lysyl-D-alanyl-D-alanine in the cytosol. glutamine synthetase (uaaAgld) (EC 6.3.1.2), encoded by U7K_RS07865.
- Glycerol 3-phosphate + fa6coa,Iso-C16:0 CoA Isohexadecanoyl-CoA <-> 1-hexadecanoyl-sn-glycerol 3-phosphate + CoA in the cytosol. Hexadecanoyl(palmitoyl)-glycerol-3-phosphate O-acyltransferase, encoded by U7K_RS08090 and U7K_RS07465.
- 1,2-Diisoheptadecanoyl-sn-glycerol + UDPglucose <-> H+ + Monoglucosyl-1,2 diisoheptadecanoylglycerol + UDP in the cytosol. isoheptadecanoyl-UDP-glucosyltransferase (monoglucosyl), encoded by U7K_RS06420.
- Monoglucosyl-1,2 diisoheptadecanoylglycerol + UDPglucose <-> Diglucosyl-1,2 diisoheptadecanoylglycerol + H+ + UDP in the cytosol. isoheptadecanoyl-UDP-glucosyltransferase (diglucosyl), encoded by U7K_RS06420.
- 24 CDPglycerol + Diglucosyl-1,2 diisoheptadecanoylglycerol <-> 24 CMP + 24 H+ + Isoheptadecanoyllipoteichoic acid (n=24), linked, unsubstituted in the cytosol. isoheptadecanoyl-lipoteichoic acid synthesis (n=24), linked, unsubstituted (EC 2.7.8.12), no gene assigned.
- Isoheptadecanoyllipoteichoic acid (n=24), linked, unsubstituted + 24 UDPglucose <-> 24 H+ + Isoheptadecanoyllipoteichoic acid (n=24), linked, glucose substituted + 24 UDP in the cytosol. Isoheptadecanoyl-lipoteichoic acid synthesis n=24 linked glucose substituted, encoded by U7K_RS17660 or U7K_RS04315 or U7K_RS04310.
- 24 D-alanine + 24 ATP + Isoheptadecanoyllipoteichoic acid (n=24), linked, unsubstituted -> 24 AMP + 24 H2O + Isoheptadecanoyllipoteichoic acid (n=24), linked, D-alanine substituted + 24 Diphosphate in the cytosol. Isoheptadecanoyl-lipoteichoic acid synthesis n=24 unlinked D-alanine substituted, encoded by U7K_RS06025.
- Isoheptadecanoyllipoteichoic acid (n=24), linked, unsubstituted + 24 UDP-N-acetyl-alpha-D-glucosamine(2-) <-> 24 H+ + Isoheptadecanoyllipoteichoic acid (n=24), linked, N-acetyl-D-glucosamine + 24 UDP in the cytosol. isoheptadecanoyl-lipoteichoic acid synthesis (n=24), linked, N-acetylglucosamine substituted (EC 2.7.8.-), encoded by U7K_RS05200.
- 1,2-Diisopentadecanoyl-sn-glycerol + UDPglucose <-> H+ + Monoglucosyl-1,2 diisopentadecanoylglycerol + UDP in the cytosol. isopentadecanoyl-UDP-glucosyltransferase (monoglucosyl), encoded by U7K_RS06420.
- Monoglucosyl-1,2 diisopentadecanoylglycerol + UDPglucose <-> Diglucosyl-1,2 diisopentadecanoylglycerol + H+ + UDP in the cytosol. isopentadecanoyl-UDP-glucosyltransferase (diglucosyl), encoded by U7K_RS06420.
- 1,2-Diisotetradecanoyl-sn-glycerol + UDPglucose <-> H+ + Monoglucosyl-1,2 diisotetradecanoylglycerol + UDP in the cytosol. isotetradecanoyl-UDP-glucosyltransferase (monoglucosyl), encoded by U7K_RS06420.
- Monoglucosyl-1,2 diisotetradecanoylglycerol + UDPglucose <-> Diglucosyl-1,2 diisotetradecanoylglycerol + H+ + UDP in the cytosol. isotetradecanoyl-UDP-glucosyltransferase (diglucosyl), encoded by U7K_RS06420.
- 1,2-Diisohexadecanoyl-sn-glycerol + UDPglucose <-> H+ + Monoglucosyl-1,2 diisohexadecanoylglycerol + UDP in the cytosol. isohexadecanoyl-UDP-glucosyltransferase (monoglucosyl), encoded by U7K_RS06420.
- Monoglucosyl-1,2 diisohexadecanoylglycerol + UDPglucose <-> Diglucosyl-1,2 diisohexadecanoylglycerol + H+ + UDP in the cytosol. isohexadecanoyl-UDP-glucosyltransferase (diglucosyl), encoded by U7K_RS06420.
- 1,2-Diacyl-sn-glycerol (ditetradecanoyl, n-C14:0) + UDPglucose <-> H+ + Monoglucosyl-1,2 dimyristoylglycerol + UDP in the cytosol. Myristoyl-UDP-glucosyltransferase monoglucosyl, encoded by U7K_RS06420.
- Monoglucosyl-1,2 dimyristoylglycerol + UDPglucose <-> Diglucosyl-1,2 dimyristoylglycerol + H+ + UDP in the cytosol. Myristoyl-UDP-glucosyltransferase diglucosyl, encoded by U7K_RS06420.
- D-Glucosamine 1-phosphate <-> D-Glucosamine 6-phosphate in the cytosol. phosphoglucosamine mutase (EC 5.4.2.10), encoded by 1158483.3.1627_3.peg or 1158483.3.1953_3.peg.
- 1,2-Diacyl-sn-glycerol (dihexadecanoyl, n-C16:0) + UDPglucose <-> H+ + Monoglucosyl-1,2 dipalmitoylglycerol + UDP in the cytosol. Palmitoyl-UDP-glucosyltransferase monoglucosyl, encoded by U7K_RS06420.
- Monoglucosyl-1,2 dipalmitoylglycerol + UDPglucose <-> Diglucosyl-1,2 dipalmitoylglycerol + H+ + UDP in the cytosol. Palmitoyl-UDP-glucosyltransferase diglucosyl, encoded by U7K_RS06420.
- Glycerol 3-phosphate + Stearoyl-CoA (n-C18:0CoA) -> 1-octadecanoyl-sn-glycerol 3-phosphate + CoA in the cytosol. Stearoyl-glycerol-3-phosphate O-acyltransferase, encoded by U7K_RS07465 and U7K_RS08090.
- 1,2-Diacyl-sn-glycerol (dioctadecanoyl, n-C18:0) + UDPglucose -> H+ + Monoglucosyl-1,2 distearoylglycerol + UDP in the cytosol. Stearoyl-UDP-glucosyltransferase monoglucosyl, encoded by U7K_RS06420.
- Monoglucosyl-1,2 distearoylglycerol + UDPglucose -> Diglucosyl-1,2 distearoylglycerol + H+ + UDP in the cytosol. Stearoyl-UDP-glucosyltransferase diglucosyl, encoded by U7K_RS06420.
- 24 CDPglycerol + Diglucosyl-1,2 distearoylglycerol <-> 24 CMP + 24 H+ + Stearoyllipoteichoic acid (n=24), linked, unsubstituted in the cytosol. stearoyl-lipoteichoic acid synthesis (n=24), linked, unsubstituted (EC 2.7.8.12), no gene assigned.
- Stearoyllipoteichoic acid (n=24), linked, unsubstituted + 24 UDPglucose <-> 24 H+ + Stearoyllipoteichoic acid (n=24), linked, glucose substituted + 24 UDP in the cytosol. Stearoyl-lipoteichoic acsd synthesis n=24 linked glucose substituted, encoded by U7K_RS04310 or U7K_RS04315 or U7K_RS17660.
- 24 D-alanine + 24 ATP + Stearoyllipoteichoic acid (n=24), linked, unsubstituted -> 24 AMP + 24 H2O + 24 Diphosphate + Stearoyllipoteichoic acid (n=24), linked, D-alanine substituted in the cytosol. Stearoyl-lipoteichoic acid synthesis n=24 unlinked D-alanine substituted, encoded by U7K_RS06025.
- Stearoyllipoteichoic acid (n=24), linked, unsubstituted + 24 UDP-N-acetyl-alpha-D-glucosamine(2-) <-> 24 H+ + Stearoyllipoteichoic acid (n=24), linked, N-acetyl-D-glucosamine + 24 UDP in the cytosol. stearoyl-lipoteichoic acid synthesis (n=24), linked, N-acetylglucosamine substituted (EC 2.7.8.-), encoded by U7K_RS05200.
- Glycerol 3-phosphate + Tetradecanoyl-CoA (n-C14:0CoA) <-> 1-tetradecanoyl-sn-glycerol 3-phosphate + CoA in the cytosol. Tetradecanoyl-CoA(myristoyl)-glycerol-3-phosphate O-acyltransferase, encoded by U7K_RS08090 and U7K_RS07465.
- 24 CDPglycerol + Diglucosyl-1,2 dianteisoheptadecanoylglycerol <-> Anteisoheptadecanoyllipoteichoic acid (n=24), linked, unsubstituted + 24 CMP + 24 H+ in the cytosol. anteisoheptadecanoyl-lipoteichoic acid synthesis (n=24), linked, unsubstituted (EC 2.7.8.12), no gene assigned.
- Anteisoheptadecanoyllipoteichoic acid (n=24), linked, unsubstituted + 24 UDPglucose <-> Anteisoheptadecanoyllipoteichoic acid (n=24), linked, glucose substituted + 24 H+ + 24 UDP in the cytosol. Anteisoheptadecanoyl-lipoteichoic acid synthesis n=24 linked glucose substituted, encoded by U7K_RS17660 or U7K_RS04315 or U7K_RS04310.
- Anteisoheptadecanoyllipoteichoic acid (n=24), linked, unsubstituted + 24 D-alanine + 24 ATP -> Anteisoheptadecanoyllipoteichoic acid (n=24), linked, D-alanine substituted + 24 AMP + 24 H2O + 24 Diphosphate in the cytosol. Anteisoheptadecanoyl-lipoteichoic acid synthesis n=24 unlinked D-alanine substituted, encoded by U7K_RS06025.
- Anteisoheptadecanoyllipoteichoic acid (n=24), linked, unsubstituted + 24 UDP-N-acetyl-alpha-D-glucosamine(2-) <-> Anteisoheptadecanoyllipoteichoic acid (n=24), linked, N-acetyl-D-glucosamine + 24 H+ + 24 UDP in the cytosol. anteisoheptadecanoyl-lipoteichoic acid synthesis (n=24), linked, N-acetylglucosamine substituted (EC 2.7.8.-), encoded by U7K_RS05200.
- Myristoyllipoteichoic acid (n=24), linked, unsubstituted + 24 UDPglucose <-> 24 H+ + Myristoyllipoteichoic acid (n=24), linked, glucose substituted + 24 UDP in the cytosol. Myristoyl-lipoteichoic acid synthesis n=24 linked glucose substituted, encoded by U7K_RS04310 or U7K_RS04315 or U7K_RS17660.
- Palmitoyllipoteichoic acid (n=24), linked, unsubstituted + 24 UDPglucose <-> 24 H+ + Palmitoyllipoteichoic acid (n=24), linked, glucose substituted + 24 UDP in the cytosol. Palmitoyl-lipoteichoic acid synthesis n=24 linked glucose substituted, encoded by U7K_RS17660 or U7K_RS04315 or U7K_RS04310.
- Anteisopentadecanoyllipoteichoic acid (n=24), linked, unsubstituted + 24 UDPglucose <-> Anteisopentadecanoyllipoteichoic acid (n=24), linked, glucose substituted + 24 H+ + 24 UDP in the cytosol. Anteisopentadecanoyl-lipoteichoic acid synthesis n=24 linked glucose substituted, encoded by U7K_RS04315 or U7K_RS04310 or U7K_RS17660.
- Isotetradecanoyllipoteichoic acid (n=24), linked, unsubstituted + 24 UDPglucose <-> 24 H+ + Isotetradecanoyllipoteichoic acid (n=24), linked, glucose substituted + 24 UDP in the cytosol. Isotetradecanoyl-lipoteichoic acid synthesis n=24 linked glucose substituted, encoded by U7K_RS04315 or U7K_RS04310 or U7K_RS17660.
- Isopentadecanoyllipoteichoic acid (n=24), linked, unsubstituted + 24 UDPglucose <-> 24 H+ + Isopentadecanoyllipoteichoic acid (n=24), linked, glucose substituted + 24 UDP in the cytosol. Isopentadecanoyl-lipoteichoic acid synthesis n=24 linked glucose substituted, encoded by U7K_RS17660 or U7K_RS04310 or U7K_RS04315.
- Isohexadecanoyllipoteichoic acid (n=24), linked, unsubstituted + 24 UDPglucose <-> 24 H+ + Isohexadecanoyllipoteichoic acid (n=24), linked, glucose substituted + 24 UDP in the cytosol. Isohexadecanoyl-lipoteichoic acid synthesis n=24 linked glucose substituted, encoded by U7K_RS17660 or U7K_RS04310 or U7K_RS04315.
- 24 D-alanine + 24 ATP + Myristoyllipoteichoic acid (n=24), linked, unsubstituted -> 24 AMP + 24 H2O + Myristoyllipoteichoic acid (n=24), linked, D-alanine substituted + 24 Diphosphate in the cytosol. Myristoyl-lipoteichoic acid synthesis n=24 unlinked D-alanine substituted, encoded by U7K_RS06025.
- 24 D-alanine + 24 ATP + Palmitoyllipoteichoic acid (n=24), linked, unsubstituted -> 24 AMP + 24 H2O + Palmitoyllipoteichoic acid (n=24), linked, D-alanine substituted + 24 Diphosphate in the cytosol. Palmitoyl-lipoteichoic acid synthesis n=24 unlinked D-alanine substituted, encoded by U7K_RS06025.
- Anteisopentadecanoyllipoteichoic acid (n=24), linked, unsubstituted + 24 D-alanine + 24 ATP -> Anteisopentadecanoyllipoteichoic acid (n=24), linked, D-alanine substituted + 24 AMP + 24 H2O + 24 Diphosphate in the cytosol. Anteisopentadecanoyl-lipoteichoic acid synthesis n=24 unlinked D-alanine substituted, encoded by U7K_RS06025.
- 24 D-alanine + 24 ATP + Isotetradecanoyllipoteichoic acid (n=24), linked, unsubstituted -> 24 AMP + 24 H2O + Isotetradecanoyllipoteichoic acid (n=24), linked, D-alanine substituted + 24 Diphosphate in the cytosol. Isotetradecanoyl-lipoteichoic acid synthesis n=24 unlinked D-alanine substituted, encoded by U7K_RS06025.
- 24 D-alanine + 24 ATP + Isopentadecanoyllipoteichoic acid (n=24), linked, unsubstituted -> 24 AMP + 24 H2O + Isopentadecanoyllipoteichoic acid (n=24), linked, D-alanine substituted + 24 Diphosphate in the cytosol. Isopentadecanoyl-lipoteichoic acid synthesis n=24 unlinked D-alanine substituted, encoded by U7K_RS06025.
- 24 D-alanine + 24 ATP + Isohexadecanoyllipoteichoic acid (n=24), linked, unsubstituted -> 24 AMP + 24 H2O + Isohexadecanoyllipoteichoic acid (n=24), linked, D-alanine substituted + 24 Diphosphate in the cytosol. Isohexadecanoyl-lipoteichoic acid synthesis n=24 unlinked D-alanine substituted, encoded by U7K_RS06025.
- Myristoyllipoteichoic acid (n=24), linked, unsubstituted + 24 UDP-N-acetyl-alpha-D-glucosamine(2-) <-> 24 H+ + Myristoyllipoteichoic acid (n=24), linked, N-acetyl-D-glucosamine + 24 UDP in the cytosol. myristoyl-lipoteichoic acid synthesis (n=24), linked, N-acetylglucosamine substituted (EC 2.7.8.-), encoded by U7K_RS05200.
- Palmitoyllipoteichoic acid (n=24), linked, unsubstituted + 24 UDP-N-acetyl-alpha-D-glucosamine(2-) <-> 24 H+ + Palmitoyllipoteichoic acid (n=24), linked, N-acetyl-D-glucosamine + 24 UDP in the cytosol. palmitoyl-lipoteichoic acid synthesis (n=24), linked, N-acetylglucosamine substituted (EC 2.7.8.-), encoded by U7K_RS05200.
- Anteisopentadecanoyllipoteichoic acid (n=24), linked, unsubstituted + 24 UDP-N-acetyl-alpha-D-glucosamine(2-) <-> Anteisopentadecanoyllipoteichoic acid (n=24), linked, N-acetyl-D-glucosamine + 24 H+ + 24 UDP in the cytosol. anteisopentadecanoyl-lipoteichoic acid synthesis (n=24), linked, N-acetylglucosamine substituted (EC 2.7.8.-), encoded by U7K_RS05200.
- Isotetradecanoyllipoteichoic acid (n=24), linked, unsubstituted + 24 UDP-N-acetyl-alpha-D-glucosamine(2-) <-> 24 H+ + Isotetradecanoyllipoteichoic acid (n=24), linked, N-acetyl-D-glucosamine + 24 UDP in the cytosol. isotetradecanoyl-lipoteichoic acid synthesis (n=24), linked, N-acetylglucosamine substituted (EC 2.7.8.-), encoded by U7K_RS05200.
- Isopentadecanoyllipoteichoic acid (n=24), linked, unsubstituted + 24 UDP-N-acetyl-alpha-D-glucosamine(2-) <-> 24 H+ + Isopentadecanoyllipoteichoic acid (n=24), linked, N-acetyl-D-glucosamine + 24 UDP in the cytosol. isopentadecanoyl-lipoteichoic acid synthesis (n=24), linked, N-acetylglucosamine substituted (EC 2.7.8.-), encoded by U7K_RS05200.
- Isohexadecanoyllipoteichoic acid (n=24), linked, unsubstituted + 24 UDP-N-acetyl-alpha-D-glucosamine(2-) <-> 24 H+ + Isohexadecanoyllipoteichoic acid (n=24), linked, N-acetyl-D-glucosamine + 24 UDP in the cytosol. isohexadecanoyl-lipoteichoic acid synthesis (n=24), linked, N-acetylglucosamine substituted (EC 2.7.8.-), encoded by U7K_RS05200.
- H+ + NADPH + UDP-N-acetyl-3-O-(1-carboxyvinyl)-D-glucosamine -> NADP+ + UDP-N-acetylmuramate in the cytosol. UDP-N-acetylenolpyruvoylglucosamine reductase (EC 1.1.1.158), encoded by U7K_RS05155.
- L-alanine + ATP + UDP-N-acetylmuramate -> ADP + H+ + phosphate + UDP-N-acetylmuramoyl-L-alanine in the cytosol. UDP-N-acetylmuramoyl-L-alanine synthetase (EC 6.3.2.8), encoded by U7K_RS09960.
- ATP + D-Glutamate + UDP-N-acetylmuramoyl-L-alanine -> ADP + H+ + phosphate + UDP-N-acetylmuramoyl-L-alanyl-D-glutamate in the cytosol. UDP-N-acetylmuramoyl-L-alanyl-D-glutamate synthetase (EC 6.3.2.9), encoded by U7K_RS07240.
- meso-2,6-Diaminoheptanedioate + ATP + UDP-N-acetylmuramoyl-L-alanyl-D-glutamate -> ADP + H+ + phosphate + UDP-N-acetylmuramoyl-L-alanyl-D-gamma-glutamyl-meso-2,6-diaminopimelate in the cytosol. UDP-N-acetylmuramoyl-L-alanyl-D-glutamyl-meso-2,6-diaminopimelate synthetase (EC 6.3.2.13), no gene assigned.
- D-Alanyl-D-alanine + ATP + UDP-N-acetylmuramoyl-L-alanyl-D-gamma-glutamyl-meso-2,6-diaminopimelate -> ADP + H+ + phosphate + UDP-N-acetylmuramoyl-L-alanyl-D-glutamyl-meso-2,6-diaminopimeloyl-D-alanyl-D-alanine in the cytosol. UDP-N-acetylmuramoyl-L-alanyl-D-glutamyl-meso-2,6-diaminopimeloyl-D-alanyl-D-alanine synthetase (EC 6.3.2.15), no gene assigned.
- Farnesyl diphosphate + 8 Isopentenyl diphosphate -> 8 Diphosphate + Undecaprenyl diphosphate in the cytosol. Undecaprenyl diphosphate synthase (EC 2.5.1.31), encoded by U7K_RS07625.
- 2-Octaprenyl-6-methoxy-1,4-benzoquinone + S-Adenosyl-L-methionine -> 2-Octaprenyl-3-methyl-6-methoxy-1,4-benzoquinone + S-Adenosyl-L-homocysteine + H+ in the cytosol. URFGTT (EC 2.1.1.-), encoded by 1158483.3.2430_13.peg or 1158483.3.924_13.peg.

Subsystem: Cell wall biosynthesis